Path2Models BMID000000140208: Selenocompound metabolism
Organism: Yersinia pseudotuberculosis serotype O:3 (strain YPIII)
12 reactions and 14 genes.
The model assigns no subsystems; reactions are grouped by the KEGG pathway of their KEGG reaction, so a group may be only a fragment of its pathway. Arrows are two-way because the pipeline did not curate directions.

1. Hydrogen selenide:NADP+ oxidoreductase, EC 1.8.1.2, 1.8.1.9
   2 H(+) + 3 H2O + 3 NADP(+) + hydrogen selenide <=> 5 H(+) + selenous acid + 3 NADPH  (intracellular)
   Genes: YPK_2687

2. ATP:selenide, water phosphotransferase, EC 2.7.9.3
   H2O + ATP + hydrogen selenide <=> H(+) + selenophosphate + AMP + phosphate  (intracellular)
   Genes: YPK_2089

3. selenophosphate:L-seryl-tRNASec selenium transferase, EC 2.9.1.1
   H(+) + phosphate + L-selenocysteinyl-tRNA(Sec) <=> selenophosphate + L-seryl-tRNA(Sec)  (intracellular)
   Genes: YPK_0042

4. L-selenocysteine selenide-lyase (L-alanine-forming), EC 4.4.1.16
   H(+) + L-alanine zwitterion + an oxidized electron acceptor + hydrogen selenide <=> AH2 + L-selenocysteine zwitterion  (intracellular)
   Genes: YPK_1851

5. O-phosphorylhomoserine:selenocysteine Se-(3-amino-3-carboxypropyl)transferase, EC 2.5.1.-, 2.5.1.48
   H(+) + O-phosphonato-L-homoserine(2-) + L-selenocysteine zwitterion <=> H(+) + L-selenocystathionine + phosphate  (intracellular)
   Genes: YPK_4095

6. O4-succinyl-L-homoserine:L-selenocysteine Se-(3-amino-3-carboxypropyl)transferase, EC 2.5.1.48
   H(+) + L-selenocystathionine + succinate(2-) <=> L-selenocysteine zwitterion + O-succinyl-L-homoserinate(1-)  (intracellular)
   Genes: YPK_4095

7. Selenocystathionine L-homocysteine-lyase (deaminating), EC 4.4.1.8
   2 H(+) + NH4(+) + pyruvate + selenohomocysteine <=> 2 H(+) + L-selenocystathionine + H2O  (intracellular)
   Genes: YPK_0671 or YPK_1417 or YPK_1968 or YPK_3894

8. ATP:selenate adenylyltransferase, EC 2.7.7.4
   2 H(+) + selenic acid + ATP <=> 2 H(+) + diphosphate(3-) + adenosine 5'-phosphoselenate  (intracellular)
   Genes: YPK_3435 or YPK_3436

9. Selenomethionine:tRNAMet ligase (AMP-forming), EC 6.1.1.10
   diphosphate(3-) + AMP + Sem-tRNA(Met) <=> L-selenomethionine + ATP + tRNA(Met)  (intracellular)
   Genes: YPK_2554

10. 5-methyltetrahydropteroyltri-L-glutamate:L-selenohomocysteine Se-methyltransferase, EC 2.1.1.13, 2.1.1.14
   5 H(+) + L-selenomethionine + tetrahydropteroyltri-L-glutamate(4-) <=> 5 H(+) + selenohomocysteine + 5-methyltetrahydropteroyltri-L-glutamate(4-)  (intracellular)
   Genes: YPK_0368 or YPK_3952

11. Se-methyl-L-selenocysteine methaneselenol-lyase (deaminating; pyruvate-forming), EC 4.4.1.16
   H2O + Se-methyl-L-selenocysteine zwitterion <=> NH4(+) + pyruvate + methylselenol  (intracellular)
   Genes: YPK_1851

12. methaneselenol:NADP+ oxidoreductase, EC 1.8.1.9
   2 H2O + 2 NADP(+) + methylselenol <=> 2 H(+) + Methylselenic acid + 2 NADPH  (intracellular)
   Genes: YPK_2687

Genes: YPK_2687, YPK_2089, YPK_2554, YPK_4095, YPK_1851, YPK_3435, YPK_3436, YPK_0042, YPK_0671, YPK_1417, YPK_1968, YPK_3894, YPK_0368, YPK_3952